One subsystem of Lactobacillus rhamnosus strain Lrh25 (Tjmoutinho/Lactobacillus), a genome-scale metabolic model of Lacticaseibacillus rhamnosus: 21 reactions and 24 genes.
The model file names no subsystems; reactions are grouped by the subsystem or pathway that their identifiers have in BiGG, VMH, KEGG or MetaCyc, so a group may be only a fragment of its pathway.

- ATP + L-Aspartate ⇌ ADP + 4-Phospho-L-aspartate in the cytosol. ATP:L-aspartate 4-phosphotransferase (EC 2.7.2.4), encoded by 47715_._160_._peg_._814 or 47715_._160_._peg_._963.
- NADPH + H+ + 4-Phospho-L-aspartate → NADP + Phosphate + L-Aspartate4-semialdehyde in the cytosol. L-Aspartate-4-semialdehyde:NADP+ oxidoreductase (phosphorylating) (EC 1.2.1.11), encoded by 47715_._160_._peg_._816 or 47715_._160_._peg_._816.
- NAD + L-Homoserine ⇌ NADH + H+ + L-Aspartate4-semialdehyde in the cytosol. L-Homoserine:NAD+ oxidoreductase (EC 1.1.1.3), encoded by 47715_._160_._peg_._962 or 47715_._160_._peg_._962.
- NADP + L-Homoserine ⇌ NADPH + H+ + L-Aspartate4-semialdehyde in the cytosol. L-Homoserine:NADP+ oxidoreductase (EC 1.1.1.3), encoded by 47715_._160_._peg_._962 or 47715_._160_._peg_._962.
- ATP + Glycerate ⇌ ADP + H+ + 3-Phosphoglycerate in the cytosol. ATP:(R)-glycerate 3-phosphotransferase (EC 2.7.1.31), encoded by 47715_._160_._peg_._1061.
- NAD + 3-Phosphoglycerate ⇌ NADH + H+ + 3-Phosphonooxypyruvate in the cytosol. 3-Phospho-D-glycerate:NAD+ 2-oxidoreductase (EC 1.1.1.95), encoded by 47715_._160_._peg_._1433 or 47715_._160_._peg_._2441 or 47715_._160_._peg_._263.
- NADP + Glycerate ⇌ NADPH + H+ + Hydroxypyruvate in the cytosol. D-Glycerate:NADP+ 2-oxidoreductase (EC 1.1.1.79, 1.1.1.81), encoded by 47715_._160_._peg_._475 or 47715_._160_._peg_._475.
- NAD + Glycerate ⇌ NADH + H+ + Hydroxypyruvate in the cytosol. D-Glycerate:NAD+ 2-oxidoreductase (EC 1.1.1.26, 1.1.1.29, 1.1.1.81), encoded by 47715_._160_._peg_._475 or 47715_._160_._peg_._475 or 47715_._160_._peg_._475.
- ATP + L-Homoserine ⇌ ADP + H+ + O-Phospho-L-homoserine in the cytosol. ATP:L-homoserine O-phosphotransferase (EC 2.7.1.39), encoded by 47715_._160_._peg_._960.
- H2O + O-Phospho-L-homoserine → Phosphate + L-Threonine in the cytosol. O-phospho-L-homoserine phosphate-lyase (adding water;L-threonine-forming) (EC 4.2.3.1, 4.2.99.2), encoded by 47715_._160_._peg_._961.
- NADP + Choline ⇌ NADPH + H+ + Betaine aldehyde in the cytosol. rxn12191 (EC 1.1.1.-, 1.1.1.1), encoded by 47715_._160_._peg_._1908 or 47715_._160_._peg_._35.
- NAD + Choline ⇌ NADH + H+ + Betaine aldehyde in the cytosol. choline dehydrogenase (EC 1.1.1.1), encoded by 47715_._160_._peg_._1908 or 47715_._160_._peg_._35.
- H2O + Cystathionine → NH3 + L-Cysteine + 2-Oxobutyrate in the cytosol. L-cystathionine cysteine-lyase (deaminating; 2-oxobutanoate-forming) (EC 4.4.1.1), encoded by 47715_._160_._peg_._1081 or 47715_._160_._peg_._2894.
- L-Serine + H+ + H2S ⇌ H2O + L-Cysteine in the cytosol. L-serine hydro-lyase (adding hydrogen sulfide, L-cysteine-forming) (EC 4.2.1.22), encoded by 47715_._160_._peg_._2895.
- S-Adenosyl-homocysteine + H+ + Sarcosine → S-Adenosyl-L-methionine + Glycine in the cytosol. S-Adenosyl-L-methionine:glycine N-methyltransferase (EC 2.1.1.156, 2.1.1.162, 2.1.1.20), no gene assigned.
- H2O + Glycine + 5-10-Methylenetetrahydrofolate ⇌ L-Serine + Tetrahydrofolate in the cytosol. 5,10-Methylenetetrahydrofolate:glycine hydroxymethyltransferase (EC 2.1.2.1), encoded by 47715_._160_._peg_._1188.
- L-Serine → NH3 + Pyruvate in the cytosol. L-serine ammonia-lyase (EC 4.2.1.13, 4.3.1.17, 4.3.1.19), encoded by 47715_._160_._peg_._2035 and 47715_._160_._peg_._2036.
- L-Serine + Indoleglycerol phosphate → H2O + L-Tryptophan + Glyceraldehyde3-phosphate in the cytosol. L-serine hydro-lyase [adding 1-C-(indol-3-yl)glycerol 3-phosphate; L-tryptophan and glyceraldehyde-3-phosphate-forming] (EC 4.2.1.20), encoded by 47715_._160_._peg_._794 and 47715_._160_._peg_._795.
- Tetrahydrofolate + S-Aminomethyldihydrolipoylprotein → NH3 + 5-10-Methylenetetrahydrofolate + Dihydrolipolprotein in the cytosol. S-aminomethyldihydrolipoylprotein:(6S)-tetrahydrofolate aminomethyltransferase (ammonia-forming) (EC 2.1.2.10), encoded by 47715_._160_._peg_._1208 or 47715_._160_._peg_._686.
- NAD + Dihydrolipolprotein ⇌ NADH + H+ + Lipoylprotein in the cytosol. dihydrolipoylprotein:NAD+ oxidoreductase (EC 1.8.1.4), encoded by 47715_._160_._peg_._1208 or 47715_._160_._peg_._1208.
- Glycine + L-Arginine ⇌ Ornithine + Glycocyamine in the cytosol. L-Arginine:glycine amidinotransferase (EC 2.1.4.1), encoded by 47715_._160_._peg_._80.

Genes: 47715_._160_._peg_._2035, 47715_._160_._peg_._2036, 47715_._160_._peg_._1208, 47715_._160_._peg_._814, 47715_._160_._peg_._963, 47715_._160_._peg_._1061, 47715_._160_._peg_._1188, 47715_._160_._peg_._962, 47715_._160_._peg_._816, 47715_._160_._peg_._475, 47715_._160_._peg_._960, 47715_._160_._peg_._80, 47715_._160_._peg_._1908, 47715_._160_._peg_._35, 47715_._160_._peg_._961, 47715_._160_._peg_._2895, 47715_._160_._peg_._1433, 47715_._160_._peg_._2441, 47715_._160_._peg_._263, 47715_._160_._peg_._686, 47715_._160_._peg_._1081, 47715_._160_._peg_._2894, 47715_._160_._peg_._794, 47715_._160_._peg_._795

Subsystem: Glycine, serine and threonine metabolism